Microbial metabolism in diverse environments - Peribacillus frigoritolerans (part 2 of 2)
KEGG pathway pfri01120
Organism: Peribacillus frigoritolerans (Prokaryotes > Bacteria > Bacilli > Peribacillus)
Genes are placed on KEGG's reference pathway by orthology. The organism may not use every step.

Further reactions:
* Glycolate <=> Glyoxylate. Glycolate + Oxygen <=> Glyoxylate + Hydrogen peroxide (R00475, EC 1.1.3.15). Catalysed by glycolate dehydrogenase FAD-linked subunit: L8956_12635, glcD (L8956_18615); glycolate dehydrogenase iron-sulfur subunit: L8956_12630, L8956_18610.
* Glycolate <=> Glyoxylate. Glycolate + Acceptor <=> Glyoxylate + Reduced acceptor (R00476, EC 1.1.99.14). Catalysed by glycolate dehydrogenase FAD-linked subunit: L8956_12635, glcD; glycolate dehydrogenase iron-sulfur subunit: L8956_12630, L8956_18610.
* Glycolate <=> Glyoxylate. Glycolate + NAD+ <=> Glyoxylate + NADH + H+ (R00717, EC 1.1.1.26). Catalysed by glyoxylate reductase: L8956_06800.
* Succinate <=> Succinyl-CoA. Succinyl-CoA + Acetate <=> Acetyl-CoA + Succinate (R10343, EC 2.8.3.18). Catalysed by succinyl-CoA:acetate CoA-transferase: L8956_02970.
* (S)-Malate <=> Glyoxylate. (S)-Malate + CoA <=> Acetyl-CoA + H2O + Glyoxylate (R00472, EC 2.3.3.9). Catalysed by malate synthase: L8956_05395, aceB (L8956_18805).
* Pyruvate <=> Phosphoenolpyruvate. ATP + Pyruvate <=> ADP + Phosphoenolpyruvate (R00200, EC 2.7.1.40). Catalysed by pyruvate kinase: pyk (L8956_18815).
* Phosphonoacetaldehyde <=> Acetaldehyde. Phosphonoacetaldehyde + H2O <=> Acetaldehyde + Orthophosphate (R00747, EC 3.11.1.1). Catalysed by phosphonoacetaldehyde hydrolase: L8956_10760, L8956_19355.
* Pyruvate <=> Acetyl-CoA. Pyruvate + CoA + NAD+ <=> Acetyl-CoA + CO2 + NADH + H+ (R00209, EC 1.2.1.104). Catalysed by pyruvate dehydrogenase E1 component subunit alpha: pdhA (L8956_07580); pyruvate dehydrogenase E1 component subunit beta: L8956_07585; dihydrolipoyl dehydrogenase: lpdA (L8956_05730), lpdA (L8956_07595), lpdA (L8956_12530), lpdA (L8956_16745); pyruvate dehydrogenase E2 component (dihydrolipoyllysine-residue acetyltransferase): L8956_07590, L8956_12525.
* Succinate semialdehyde <=> Succinate. Succinate semialdehyde + NAD+ + H2O <=> Succinate + NADH + H+ (R00713, EC 1.2.1.16). Catalysed by succinate-semialdehyde dehydrogenase / glutarate-semialdehyde dehydrogenase: L8956_02980, L8956_15405.
* Succinate semialdehyde <=> Succinate. Succinate semialdehyde + NADP+ + H2O <=> Succinate + NADPH + H+ (R00714, EC 1.2.1.16, 1.2.1.79). Catalysed by succinate-semialdehyde dehydrogenase / glutarate-semialdehyde dehydrogenase: L8956_02980, L8956_15405.
* (S)-3-Hydroxybutanoyl-CoA <=> Acetoacetyl-CoA. (S)-3-Hydroxybutanoyl-CoA + NADP+ <=> Acetoacetyl-CoA + NADPH + H+ (R01976, EC 1.1.1.157). Catalysed by 3-hydroxybutyryl-CoA dehydrogenase: L8956_03270, L8956_05475, L8956_07260, L8956_20380, L8956_25795.
* 4-Methylcatechol <=> 3-Methyl-cis,cis-hexadienedioate. 4-Methylcatechol + Oxygen <=> 3-Methyl-cis,cis-hexadienedioate (R05299, EC 1.13.11.1). Catalysed by catechol 1,2-dioxygenase: L8956_10360.
* 3-Methyl-cis,cis-hexadienedioate <=> 3-Methylmuconolactone (R09229, EC 5.5.1.1). Catalysed by muconate cycloisomerase: L8956_10345.
* Adipyl-CoA <=> 5-Carboxy-2-pentenoyl-CoA. Adipyl-CoA + FAD <=> 5-Carboxy-2-pentenoyl-CoA + FADH2 (R06943, EC 1.3.99.-). Catalysed by acyl-CoA dehydrogenase: L8956_10195, L8956_11555.
* L-Glutamate <=> L-Glutamine. 2 L-Glutamate + NADP+ <=> L-Glutamine + 2-Oxoglutarate + NADPH + H+ (R00114, EC 1.4.1.13). Catalysed by glutamate synthase (NADPH) large chain: L8956_03910, gltB; glutamate synthase (NADPH) small chain: gltD.
* L-Glutamate <=> 2-Oxoglutarate. L-Glutamate + NAD+ + H2O <=> 2-Oxoglutarate + Ammonia + NADH + H+ (R00243, EC 1.4.1.2, 1.4.1.3). Catalysed by glutamate dehydrogenase: L8956_15500, L8956_16250, L8956_19780; glutamate dehydrogenase (NAD(P)+): L8956_15655.
* 2-Oxoglutarate <=> Succinyl-CoA. 2-Oxoglutarate + CoA + NAD+ <=> Succinyl-CoA + CO2 + NADH + H+ (R08549, EC 1.2.1.105). Catalysed by 2-oxoglutarate dehydrogenase E1 component: L8956_14535; dihydrolipoyl dehydrogenase: lpdA; 2-oxoglutarate dehydrogenase E2 component (dihydrolipoamide succinyltransferase): odhB (L8956_14530).
* L-Glutamyl-tRNA(Glu) <=> (S)-4-Amino-5-oxopentanoate. L-Glutamyl-tRNA(Glu) + NADPH + H+ <=> (S)-4-Amino-5-oxopentanoate + tRNA(Glu) + NADP+ (R04109, EC 1.2.1.70). Catalysed by glutamyl-tRNA reductase: hemA (L8956_18305).
* (S)-4-Amino-5-oxopentanoate <=> 5-Aminolevulinate. 5-Aminolevulinate <=> (S)-4-Amino-5-oxopentanoate (R02272, EC 5.4.3.8). Catalysed by glutamate-1-semialdehyde 2,1-aminomutase: L8956_03915, hemL (L8956_18280).
* 5-Aminolevulinate <=> Porphobilinogen. 2 5-Aminolevulinate <=> Porphobilinogen + 2 H2O (R00036, EC 4.2.1.24). Catalysed by porphobilinogen synthase: hemB (L8956_18285).
* Porphobilinogen <=> Hydroxymethylbilane. 4 Porphobilinogen + H2O <=> Hydroxymethylbilane + 4 Ammonia (R00084, EC 2.5.1.61). Catalysed by hydroxymethylbilane synthase: hemC (L8956_18295).
* Hydroxymethylbilane <=> Uroporphyrinogen III. Hydroxymethylbilane <=> Uroporphyrinogen III + H2O (R03165, EC 4.2.1.75). Catalysed by uroporphyrinogen-III synthase: L8956_18290, L8956_19270; uroporphyrinogen III methyltransferase / synthase: cobA (L8956_19265).
* Uroporphyrinogen III <=> Precorrin 2. 2 S-Adenosyl-L-methionine + Uroporphyrinogen III <=> 2 S-Adenosyl-L-homocysteine + Precorrin 2 (R03194, EC 2.1.1.107). Catalysed by uroporphyrin-III C-methyltransferase: cobA (L8956_11310), cobA (L8956_12735), cobA (L8956_13205); uroporphyrinogen III methyltransferase / synthase: cobA.
* Isocitrate <=> Glyoxylate. Isocitrate <=> Succinate + Glyoxylate (R00479, EC 4.1.3.1). Catalysed by isocitrate/methylisocitrate lyase: aceA.
* 3-Phospho-D-glycerate <=> 3-Phosphonooxypyruvate. 3-Phospho-D-glycerate + NAD+ <=> 3-Phosphonooxypyruvate + NADH + H+ (R01513, EC 1.1.1.95). Catalysed by D-3-phosphoglycerate dehydrogenase / 2-oxoglutarate reductase: L8956_13670, L8956_15675, serA (L8956_16305), L8956_20835.
* Glycerone phosphate <=> Methylglyoxal. Glycerone phosphate <=> Methylglyoxal + Orthophosphate (R01016, EC 4.2.3.3). Catalysed by methylglyoxal synthase: L8956_16010.
* D-Ribose 5-phosphate <=> 5-Phospho-alpha-D-ribose 1-diphosphate. ATP + D-Ribose 5-phosphate <=> AMP + 5-Phospho-alpha-D-ribose 1-diphosphate (R01049, EC 2.7.6.1). Catalysed by ribose-phosphate pyrophosphokinase: L8956_00290.
* Glutaryl-CoA <=> Glutaconyl-1-CoA. Glutaryl-CoA + Acceptor <=> Glutaconyl-1-CoA + Reduced acceptor (R05579, EC 1.3.99.32). Catalysed by glutaryl-CoA dehydrogenase (non-decarboxylating): L8956_06770.
* D-Lysine <=> 6-Amino-2-oxohexanoate. D-Lysine + 2-Oxo acid <=> 6-Amino-2-oxohexanoate + D-Amino acid (R02851, EC 2.6.1.21). Catalysed by D-alanine transaminase: dat (L8956_19215).
* L-Serine <=> O-Acetyl-L-serine. L-Serine + Acetyl-CoA <=> O-Acetyl-L-serine + CoA (R00586, EC 2.3.1.30). Catalysed by serine O-acetyltransferase: cysE (L8956_00590).
* Hydrogen sulfide + O-Acetyl-L-serine <=> Acetate + L-Cysteine. O-Acetyl-L-serine + Hydrogen sulfide <=> L-Cysteine + Acetate (R00897, EC 2.5.1.47). Catalysed by cysteine synthase: cysK (L8956_00430), cysK (L8956_06005).
* L-Serine <=> 5,10-Methylenetetrahydromethanopterin. L-Serine + 5,6,7,8-Tetrahydromethanopterin <=> 5,10-Methylenetetrahydromethanopterin + Glycine + H2O (R09099, EC 2.1.2.1). Catalysed by glycine hydroxymethyltransferase: L8956_25660.
* 2-Phospho-D-glycerate <=> 3-Phospho-D-glycerate (R01518, EC 5.4.2.11, 5.4.2.12). Catalysed by 2,3-bisphosphoglycerate-dependent phosphoglycerate mutase: L8956_15115; 2,3-bisphosphoglycerate-independent phosphoglycerate mutase: gpmI (L8956_24955).
* alpha-D-Glucose 6-phosphate <=> beta-D-Fructose 6-phosphate (R02740, EC 5.3.1.9). Catalysed by glucose-6-phosphate isomerase: L8956_24210.
* 2,5-Dihydroxybenzoate <=> Maleylpyruvate. 2,5-Dihydroxybenzoate + Oxygen <=> Maleylpyruvate (R02656, EC 1.13.11.4). Catalysed by gentisate 1,2-dioxygenase: L8956_06450.
* 4-Hydroxybenzoate <=> Phenol. 4-Hydroxybenzoate <=> Phenol + CO2 (R01238, EC 4.1.1.61). Catalysed by flavin prenyltransferase: L8956_10310.
* Formate <=> CO2. Formate + NAD+ <=> H+ + CO2 + NADH (R00519, EC 1.17.1.9). Catalysed by formate dehydrogenase major subunit: fdhF (L8956_12900), fdhF (L8956_24895).
* 3-Hydroxybenzoate <=> 2,5-Dihydroxybenzoate. 3-Hydroxybenzoate + Oxygen + NADH + H+ <=> 2,5-Dihydroxybenzoate + NAD+ + H2O (R02589, EC 1.14.13.24). Catalysed by 3-hydroxybenzoate 6-monooxygenase: L8956_06455.
* 2,3-Dihydroxytoluene <=> 2-Hydroxy-6-keto-2,4-heptadienoate. 2,3-Dihydroxytoluene + Oxygen <=> 2-Hydroxy-6-keto-2,4-heptadienoate (R04089, EC 1.13.11.2). Catalysed by catechol 2,3-dioxygenase: L8956_19805.
* S-(Hydroxymethyl)glutathione <=> S-Formylglutathione. S-(Hydroxymethyl)glutathione + NAD+ <=> S-Formylglutathione + NADH + H+ (R06983, EC 1.1.1.284). Catalysed by S-(hydroxymethyl)glutathione dehydrogenase / alcohol dehydrogenase: L8956_04270.
* Coenzyme F420 <=> Coenzyme F420-3. ATP + Coenzyme F420 + L-Glutamate <=> ADP + Coenzyme F420-3 + Orthophosphate (R09401, EC 6.3.2.32). Catalysed by gamma-F420-2:alpha-L-glutamate ligase: L8956_18255.
* D-Gluconic acid <=> 6-Phospho-D-gluconate. ATP + D-Gluconic acid <=> ADP + 6-Phospho-D-gluconate (R01737, EC 2.7.1.12). Catalysed by gluconokinase: gntK (L8956_01975), gntK (L8956_25995).
* D-Gluconic acid <=> 2-Keto-D-gluconic acid. D-Gluconic acid + NADP+ <=> 2-Keto-D-gluconic acid + NADPH + H+ (R01739, EC 1.1.1.215). Catalysed by glyoxylate/hydroxypyruvate/2-ketogluconate reductase: L8956_10720, L8956_20760.
* D-Gluconic acid <=> 2-Keto-D-gluconic acid. D-Gluconic acid + FAD <=> 2-Keto-D-gluconic acid + FADH2 (R01741, EC 1.1.99.3). Catalysed by gluconate 2-dehydrogenase alpha chain: L8956_10870; gluconate 2-dehydrogenase gamma chain: L8956_10865.
* L-Aspartate 4-semialdehyde <=> (2S,4S)-4-Hydroxy-2,3,4,5-tetrahydrodipicolinate. L-Aspartate 4-semialdehyde + Pyruvate <=> (2S,4S)-4-Hydroxy-2,3,4,5-tetrahydrodipicolinate + H2O (R10147, EC 4.3.3.7). Catalysed by 4-hydroxy-tetrahydrodipicolinate synthase: dapA (L8956_08545), hpaI (L8956_15945), dapA (L8956_22230).
* L-2,4-Diaminobutanoate <=> 1,3-Diaminopropane. L-2,4-Diaminobutanoate <=> 1,3-Diaminopropane + CO2 (R07650, EC 4.1.1.86). Catalysed by L-2,4-diaminobutyrate decarboxylase: L8956_26325.
* 3-Hydroxypimeloyl-CoA <=> 3-Oxopimeloyl-CoA. 3-Hydroxypimeloyl-CoA + NAD+ <=> 3-Oxopimeloyl-CoA + NADH + H+ (R05305, EC 1.1.1.35). Catalysed by 3-hydroxyacyl-CoA dehydrogenase: L8956_24640.
* 3-Oxopimeloyl-CoA <=> Glutaryl-CoA. 3-Oxopimeloyl-CoA + CoA <=> Glutaryl-CoA + Acetyl-CoA (R05586, EC 2.3.1.16). Catalysed by acetyl-CoA acyltransferase: L8956_03790, L8956_24635.
* Urate <=> 5-Hydroxyisourate. Urate + Oxygen + H2O <=> 5-Hydroxyisourate + Hydrogen peroxide (R02106, EC 1.7.3.3). Catalysed by urate oxidase / 2-oxo-4-hydroxy-4-carboxy-5-ureidoimidazoline decarboxylase: pucL (L8956_22270).
* 5-Hydroxyisourate <=> 5-Hydroxy-2-oxo-4-ureido-2,5-dihydro-1H-imidazole-5-carboxylate. 5-Hydroxyisourate + H2O <=> 5-Hydroxy-2-oxo-4-ureido-2,5-dihydro-1H-imidazole-5-carboxylate (R06601, EC 3.5.2.17). Catalysed by 5-hydroxyisourate hydrolase: uraH (L8956_22265).
* 5-Hydroxy-2-oxo-4-ureido-2,5-dihydro-1H-imidazole-5-carboxylate <=> (S)-Allantoin. 5-Hydroxy-2-oxo-4-ureido-2,5-dihydro-1H-imidazole-5-carboxylate <=> (S)-Allantoin + CO2 (R06604, EC 4.1.1.97). Catalysed by urate oxidase / 2-oxo-4-hydroxy-4-carboxy-5-ureidoimidazoline decarboxylase: pucL.
* (S)-Allantoin <=> Allantoate. (S)-Allantoin + H2O <=> Allantoate (R02425, EC 3.5.2.5). Catalysed by allantoinase: allB (L8956_05330), L8956_05375.
* Ammonia <=> L-Glutamine. ATP + L-Glutamate + Ammonia <=> ADP + Orthophosphate + L-Glutamine (R00253, EC 6.3.1.2). Catalysed by glutamine synthetase: glnA (L8956_08880).
* (S)-Ureidoglycine <=> (S)-Ureidoglycolate. (S)-Ureidoglycine + H2O <=> (S)-Ureidoglycolate + Ammonia (R05554, EC 3.5.3.26). Catalysed by (S)-ureidoglycine aminohydrolase: L8956_05380.
* 1,3,7-Trimethyluric acid <=> 3,6,8-Trimethylallantoin. 1,3,7-Trimethyluric acid + Oxygen + 2 H2O <=> 3,6,8-Trimethylallantoin + CO2 + Hydrogen peroxide (R07981, EC 1.7.3.3). Catalysed by urate oxidase / 2-oxo-4-hydroxy-4-carboxy-5-ureidoimidazoline decarboxylase: pucL.
* 3'-Phosphoadenylyl sulfate <=> Adenylyl sulfate. 3'-Phosphoadenylyl sulfate + H2O <=> Adenylyl sulfate + Orthophosphate (R00508, EC 3.1.3.7). Catalysed by bifunctional oligoribonuclease and PAP phosphatase NrnA: L8956_06760, L8956_18860.
* O-Succinyl-L-homoserine + Hydrogen sulfide <=> L-Homocysteine + Succinate (R01288, EC 2.5.1.48). Catalysed by cystathionine gamma-synthase: L8956_05845, L8956_09155.
* Hydrogen sulfide <=> Polysulfide. n Hydrogen sulfide + n Quinone <=> Polysulfide + n Hydroquinone (R10152, EC 1.8.5.4). Catalysed by sulfide:quinone oxidoreductase: L8956_02060.
* Thiosulfate <=> Sulfite. Thiosulfate + Cyanide ion <=> Sulfite + Thiocyanate (R01931, EC 2.8.1.1). Catalysed by thiosulfate/3-mercaptopyruvate sulfurtransferase: L8956_15745.
* D-Glucose 1-phosphate <=> UDP-glucose. UTP + D-Glucose 1-phosphate <=> Diphosphate + UDP-glucose (R00289, EC 2.7.7.9). Catalysed by UTP--glucose-1-phosphate uridylyltransferase: galU (L8956_04860), galU (L8956_13050), galU (L8956_17860), galU (L8956_23040).
* UDP-glucose <=> UDP-glucuronate. UDP-glucose + H2O + 2 NAD+ <=> UDP-glucuronate + 2 NADH + 2 H+ (R00286, EC 1.1.1.22). Catalysed by UDPglucose 6-dehydrogenase: L8956_13045, L8956_17795.
* Ethanol <=> Acetaldehyde. Ethanol + NAD+ <=> Acetaldehyde + NADH + H+ (R00754, EC 1.1.1.1). Catalysed by S-(hydroxymethyl)glutathione dehydrogenase / alcohol dehydrogenase: L8956_04270; alcohol dehydrogenase, propanol-preferring: adhP (L8956_02520).
* D-Fructose 1-phosphate <=> Glycerone phosphate. D-Fructose 1-phosphate <=> Glycerone phosphate + D-Glyceraldehyde (R02568, EC 4.1.2.13). Catalysed by fructose-bisphosphate aldolase, class II: L8956_05310, L8956_09700, L8956_25745.
* alpha-D-Glucose <=> beta-D-Glucose (R01602, EC 5.1.3.3). Catalysed by aldose 1-epimerase: L8956_06915, L8956_14280.
* beta-D-Glucose <=> D-Glucono-1,5-lactone. beta-D-Glucose + NAD+ <=> D-Glucono-1,5-lactone + NADH + H+ (R01520, EC 1.1.1.47). Catalysed by glucose 1-dehydrogenase: L8956_03490, L8956_04890.
* beta-D-Glucose <=> D-Glucono-1,5-lactone. beta-D-Glucose + NADP+ <=> D-Glucono-1,5-lactone + NADPH + H+ (R01521, EC 1.1.1.47). Catalysed by glucose 1-dehydrogenase: L8956_03490, L8956_04890.
* beta-D-Glucose <=> beta-D-Glucose 6-phosphate. ATP + beta-D-Glucose <=> ADP + beta-D-Glucose 6-phosphate (R01600, EC 2.7.1.2). Catalysed by glucokinase: L8956_17060.
* alpha-D-Glucose <=> alpha-D-Glucose 6-phosphate. ATP + alpha-D-Glucose <=> ADP + alpha-D-Glucose 6-phosphate (R01786, EC 2.7.1.2). Catalysed by glucokinase: L8956_17060.
* D-Glucose 1-phosphate <=> alpha-D-Glucose 6-phosphate (R00959, EC 5.4.2.2). Catalysed by phosphoglucomutase: L8956_05060, L8956_13010.
* Butanal <=> Butanoyl-CoA. Butanal + CoA + NAD+ <=> Butanoyl-CoA + NADH + H+ (R01172, EC 1.2.1.10, 1.2.1.87). Catalysed by acetaldehyde/propanal dehydrogenase: L8956_11385.
* Butanoyl-CoA <=> Crotonoyl-CoA. Butanoyl-CoA + FAD <=> FADH2 + Crotonoyl-CoA (R01175, EC 1.3.8.1). Catalysed by butyryl-CoA dehydrogenase: L8956_10630, L8956_25785.
* myo-Inositol <=> 2,4,6/3,5-Pentahydroxycyclohexanone. myo-Inositol + NAD+ <=> 2,4,6/3,5-Pentahydroxycyclohexanone + NADH + H+ (R01183, EC 1.1.1.18). Catalysed by myo-inositol 2-dehydrogenase / D-chiro-inositol 1-dehydrogenase: L8956_04500.
* 2,4,6/3,5-Pentahydroxycyclohexanone <=> 3D-3,5/4-Trihydroxycyclohexane-1,2-dione. 2,4,6/3,5-Pentahydroxycyclohexanone <=> 3D-3,5/4-Trihydroxycyclohexane-1,2-dione + H2O (R02782, EC 4.2.1.44). Catalysed by inosose dehydratase: iolE (L8956_04490).
* 3D-3,5/4-Trihydroxycyclohexane-1,2-dione <=> 5-Deoxy-D-glucuronate. 3D-3,5/4-Trihydroxycyclohexane-1,2-dione + H2O <=> 5-Deoxy-D-glucuronate (R08603, EC 3.7.1.22). Catalysed by 3D-(3,5/4)-trihydroxycyclohexane-1,2-dione acylhydrolase (decyclizing): iolD (L8956_04485).
* 5-Deoxy-D-glucuronate <=> 2-Deoxy-5-keto-D-gluconic acid (R08503, EC 5.3.1.30). Catalysed by 5-deoxy-glucuronate isomerase: iolB (L8956_04475).
* 2-Deoxy-5-keto-D-gluconic acid <=> 2-Deoxy-5-keto-D-gluconic acid 6-phosphate. 2-Deoxy-5-keto-D-gluconic acid + ATP <=> 2-Deoxy-5-keto-D-gluconic acid 6-phosphate + ADP (R05661, EC 2.7.1.92). Catalysed by 5-dehydro-2-deoxygluconokinase: iolC (L8956_04480).
* 2-Deoxy-5-keto-D-gluconic acid 6-phosphate <=> Glycerone phosphate. 2-Deoxy-5-keto-D-gluconic acid 6-phosphate <=> 3-Oxopropanoate + Glycerone phosphate (R05378, EC 4.1.2.29). Catalysed by 6-phospho-5-dehydro-2-deoxy-D-gluconate aldolase: fba (L8956_04515).
* L-Homoserine <=> O-Phospho-L-homoserine. ATP + L-Homoserine <=> ADP + O-Phospho-L-homoserine (R01771, EC 2.7.1.39). Catalysed by homoserine kinase: thrB (L8956_24465).
* O-Phospho-L-homoserine <=> L-Threonine. O-Phospho-L-homoserine + H2O <=> L-Threonine + Orthophosphate (R01466, EC 4.2.3.1). Catalysed by threonine synthase: thrC (L8956_24470).
* L-Threonine <=> Glycine. L-Threonine <=> Glycine + Acetaldehyde (R00751, EC 4.1.2.48). Catalysed by threonine aldolase: L8956_20915.
* L-Homoserine <=> L-Aspartate 4-semialdehyde. L-Homoserine + NAD+ <=> L-Aspartate 4-semialdehyde + NADH + H+ (R01773, EC 1.1.1.3). Catalysed by homoserine dehydrogenase: L8956_09160, L8956_24475.
* L-Homoserine <=> L-Aspartate 4-semialdehyde. L-Homoserine + NADP+ <=> L-Aspartate 4-semialdehyde + NADPH + H+ (R01775, EC 1.1.1.3). Catalysed by homoserine dehydrogenase: L8956_09160, L8956_24475.
* L-Homoserine <=> O-Succinyl-L-homoserine. Succinyl-CoA + L-Homoserine <=> CoA + O-Succinyl-L-homoserine (R01777, EC 2.3.1.46). Catalysed by homoserine O-succinyltransferase/O-acetyltransferase: metA (L8956_15000).
* (S)-Lactate <=> Pyruvate. (S)-Lactate + NAD+ <=> Pyruvate + NADH + H+ (R00703, EC 1.1.1.27). Catalysed by L-lactate dehydrogenase: L8956_09220.
* 4-Hydroxyphenylacetate <=> 3,4-Dihydroxyphenylacetate. 4-Hydroxyphenylacetate + Oxygen + NADH + H+ <=> 3,4-Dihydroxyphenylacetate + NAD+ + H2O (R02698, EC 1.14.14.9). Catalysed by 4-hydroxyphenylacetate 3-monooxygenase: L8956_05235, hpaB (L8956_15915); anthranilate 3-monooxygenase (FAD) / 4-hydroxyphenylacetate 3-monooxygenase: L8956_11350; FAD reductase [NAD(P)H]: L8956_02840.
* N-Succinyl-LL-2,6-diaminoheptanedioate <=> LL-2,6-Diaminoheptanedioate. N-Succinyl-LL-2,6-diaminoheptanedioate + H2O <=> Succinate + LL-2,6-Diaminoheptanedioate (R02734, EC 3.5.1.18). Catalysed by succinyl-diaminopimelate desuccinylase: L8956_03000, pepV (L8956_19220), L8956_24200.
* LL-2,6-Diaminoheptanedioate <=> meso-2,6-Diaminoheptanedioate (R02735, EC 5.1.1.7). Catalysed by diaminopimelate epimerase: dapF (L8956_14575).
* meso-2,6-Diaminoheptanedioate <=> L-Lysine. meso-2,6-Diaminoheptanedioate <=> L-Lysine + CO2 (R00451, EC 4.1.1.20). Catalysed by diaminopimelate decarboxylase: lysA (L8956_16425).
* D-Fructose <=> D-Fructose 1-phosphate. Protein N(pi)-phospho-L-histidine + D-Fructose <=> Protein histidine + D-Fructose 1-phosphate (R03232, EC 2.7.1.202). Catalysed by fructose PTS system EIIBC or EIIC component: L8956_14515.
* 2-Carboxy-2,5-dihydro-5-oxofuran-2-acetate <=> 2-Oxo-2,3-dihydrofuran-5-acetate. 2-Carboxy-2,5-dihydro-5-oxofuran-2-acetate <=> 2-Oxo-2,3-dihydrofuran-5-acetate + CO2 (R03470, EC 4.1.1.44). Catalysed by 4-carboxymuconolactone decarboxylase: L8956_14425.
* D-Allose 6-phosphate <=> D-Allulose 6-phosphate (R09030, EC 5.3.1.6). Catalysed by ribose 5-phosphate isomerase B: rpiB.
* 3-Hydroxy-3-(4-methylpent-3-en-1-yl)glutaryl-CoA <=> 7-Methyl-3-oxo-6-octenoyl-CoA. 3-Hydroxy-3-(4-methylpent-3-en-1-yl)glutaryl-CoA <=> 7-Methyl-3-oxo-6-octenoyl-CoA + Acetate (R08090, EC 4.1.3.4). Catalysed by hydroxymethylglutaryl-CoA lyase: L8956_11940, L8956_12360.
* 7-Methyl-3-oxo-6-octenoyl-CoA <=> 5-Methylhex-4-enoyl-CoA + Acetyl-CoA. 7-Methyl-3-oxo-6-octenoyl-CoA + CoA <=> 5-Methylhex-4-enoyl-CoA + Acetyl-CoA (R08091, EC 2.3.1.16). Catalysed by acetyl-CoA acyltransferase: L8956_03790, L8956_24635.
* (2E)-5-Methylhexa-2,4-dienoyl-CoA <=> 3-Hydroxy-5-methylhex-4-enoyl-CoA. (2E)-5-Methylhexa-2,4-dienoyl-CoA + H2O <=> 3-Hydroxy-5-methylhex-4-enoyl-CoA (R08093, EC 4.2.1.17). Catalysed by enoyl-CoA hydratase: L8956_05460.
* 5-Methyl-3-oxo-4-hexenoyl-CoA <=> 3-Methylcrotonyl-CoA. 5-Methyl-3-oxo-4-hexenoyl-CoA + CoA <=> 3-Methylcrotonyl-CoA + Acetyl-CoA (R08095, EC 2.3.1.16). Catalysed by acetyl-CoA acyltransferase: L8956_03790, L8956_24635.
* 2-Aminoethylphosphonate <=> Phosphonoacetaldehyde. 2-Aminoethylphosphonate + Pyruvate <=> Phosphonoacetaldehyde + L-Alanine (R04152, EC 2.6.1.37). Catalysed by 2-aminoethylphosphonate-pyruvate transaminase: phnW (L8956_19360).
* O-Phospho-L-serine <=> 3-Phosphonooxypyruvate. O-Phospho-L-serine + 2-Oxoglutarate <=> 3-Phosphonooxypyruvate + L-Glutamate (R04173, EC 2.6.1.52). Catalysed by phosphoserine aminotransferase: serC (L8956_06085).
* 2,3,4,5-Tetrahydrodipicolinate <=> (2S,4S)-4-Hydroxy-2,3,4,5-tetrahydrodipicolinate. 2,3,4,5-Tetrahydrodipicolinate + NAD+ + H2O <=> (2S,4S)-4-Hydroxy-2,3,4,5-tetrahydrodipicolinate + NADH + H+ (R04198, EC 1.17.1.8). Catalysed by 4-hydroxy-tetrahydrodipicolinate reductase: dapB (L8956_16015).
* 2,3,4,5-Tetrahydrodipicolinate <=> (2S,4S)-4-Hydroxy-2,3,4,5-tetrahydrodipicolinate. 2,3,4,5-Tetrahydrodipicolinate + NADP+ + H2O <=> (2S,4S)-4-Hydroxy-2,3,4,5-tetrahydrodipicolinate + NADPH + H+ (R04199, EC 1.17.1.8). Catalysed by 4-hydroxy-tetrahydrodipicolinate reductase: dapB.
* 3-Chloro-cis,cis-muconate <=> Protoanemonin. 3-Chloro-cis,cis-muconate <=> Protoanemonin + Hydrochloric acid + CO2 (R05390, EC 5.5.1.1). Catalysed by muconate cycloisomerase: L8956_10345.
* N-Succinyl-LL-2,6-diaminoheptanedioate <=> N-Succinyl-2-L-amino-6-oxoheptanedioate. N-Succinyl-LL-2,6-diaminoheptanedioate + 2-Oxoglutarate <=> N-Succinyl-2-L-amino-6-oxoheptanedioate + L-Glutamate (R04475, EC 2.6.1.17). Catalysed by acetylornithine/N-succinyldiaminopimelate aminotransferase: L8956_06410.
* 3-Sulfocatechol <=> 2-Hydroxymuconate. 3-Sulfocatechol + Oxygen + H2O <=> 2-Hydroxymuconate + Sulfite (R07795, EC 1.13.11.2). Catalysed by catechol 2,3-dioxygenase: L8956_19805.
* Parathion <=> Paraoxon. Parathion + [Reduced NADPH---hemoprotein reductase] + Oxygen <=> Paraoxon + [Oxidized NADPH---hemoprotein reductase] + Sulfur + H2O (R05259, EC 1.14.14.1). Catalysed by cytochrome P450 / NADPH-cytochrome P450 reductase: L8956_21020.
* Chloroacetaldehyde <=> Chloroacetic acid. Chloroacetaldehyde + NAD+ + H2O <=> Chloroacetic acid + NADH + H+ (R05286, EC 1.2.1.3). Catalysed by aldehyde dehydrogenase (NAD+): L8956_05470, L8956_06970, L8956_13560.
* Chloroacetic acid <=> Glycolate. Chloroacetic acid + H2O <=> Glycolate + Hydrochloric acid (R05287, EC 3.8.1.2). Catalysed by 2-haloacid dehalogenase: L8956_04450, L8956_22615.
* 4-Methylmuconolactone <=> 3-Methyl-cis,cis-hexadienedioate (R05300, EC 5.5.1.1). Catalysed by muconate cycloisomerase: L8956_10345.
* trans-3-Chloro-2-propene-1-ol <=> trans-3-Chloroallyl aldehyde. trans-3-Chloro-2-propene-1-ol + NAD+ <=> trans-3-Chloroallyl aldehyde + NADH + H+ (R05233, EC 1.1.1.1). Catalysed by S-(hydroxymethyl)glutathione dehydrogenase / alcohol dehydrogenase: L8956_04270; alcohol dehydrogenase, propanol-preferring: adhP.
* trans-3-Chloroallyl aldehyde <=> trans-3-Chloroacrylic acid. trans-3-Chloroallyl aldehyde + H2O <=> trans-3-Chloroacrylic acid + 2 H+ (R05237, EC 1.2.1.3). Catalysed by aldehyde dehydrogenase (NAD+): L8956_05470, L8956_06970, L8956_13560.
* cis-3-Chloro-2-propene-1-ol <=> cis-3-Chloroallyl aldehyde. cis-3-Chloro-2-propene-1-ol + NAD+ <=> cis-3-Chloroallyl aldehyde + NADH + H+ (R05234, EC 1.1.1.1). Catalysed by S-(hydroxymethyl)glutathione dehydrogenase / alcohol dehydrogenase: L8956_04270; alcohol dehydrogenase, propanol-preferring: adhP.
* cis-3-Chloroallyl aldehyde <=> cis-3-Chloroacrylic acid. cis-3-Chloroallyl aldehyde + H2O <=> cis-3-Chloroacrylic acid + 2 H+ (R05238, EC 1.2.1.3). Catalysed by aldehyde dehydrogenase (NAD+): L8956_05470, L8956_06970, L8956_13560.
* 2-Hydroxy-1,4-benzoquinone <=> Benzene-1,2,4-triol. 2-Hydroxy-1,4-benzoquinone + NADH + H+ <=> Benzene-1,2,4-triol + NAD+ (R05399, EC 1.6.5.7). Catalysed by 2-hydroxy-1,4-benzoquinone reductase: L8956_21165.
* 3-Vinylcatechol <=> 2-Hydroxy-6-oxoocta-2,4,7-trienoate. 3-Vinylcatechol + Oxygen <=> 2-Hydroxy-6-oxoocta-2,4,7-trienoate (R05404, EC 1.13.11.2). Catalysed by catechol 2,3-dioxygenase: L8956_19805.
* Benzoylacetyl-CoA <=> Benzoyl-CoA. Benzoylacetyl-CoA + CoA <=> Benzoyl-CoA + Acetyl-CoA (R05506, EC 2.3.1.16). Catalysed by acetyl-CoA acyltransferase: L8956_03790, L8956_24635.
* 4-Chlorocatechol <=> 3-Chloro-cis,cis-muconate. 4-Chlorocatechol + Oxygen <=> 3-Chloro-cis,cis-muconate (R04258, EC 1.13.11.1). Catalysed by catechol 1,2-dioxygenase: L8956_10360.
* 4-Chlorocatechol <=> 5-Chloro-2-hydroxymuconic semialdehyde. 4-Chlorocatechol + Oxygen <=> 5-Chloro-2-hydroxymuconic semialdehyde (R05406, EC 1.13.11.2). Catalysed by catechol 2,3-dioxygenase: L8956_19805.
* D-Mannonate <=> 2-Dehydro-3-deoxy-D-gluconate. D-Mannonate <=> 2-Dehydro-3-deoxy-D-gluconate + H2O (R05606, EC 4.2.1.8). Catalysed by mannonate dehydratase: uxuA (L8956_13605).
* 4-Hydroxyphenacyl alcohol <=> 4-Hydroxybenzoate. 4-Hydroxyphenacyl alcohol + Oxygen <=> 4-Hydroxybenzoate + Formate (R01305, EC 1.13.11.41). Catalysed by 2,4'-dihydroxyacetophenone dioxygenase: L8956_10620.
* 1-Hydroxymethylnaphthalene <=> 1-Naphthaldehyde. 1-Hydroxymethylnaphthalene + NAD+ <=> 1-Naphthaldehyde + NADH + H+ (R06917, EC 1.1.1.1). Catalysed by S-(hydroxymethyl)glutathione dehydrogenase / alcohol dehydrogenase: L8956_04270; alcohol dehydrogenase, propanol-preferring: adhP.
* (2-Naphthyl)methanol <=> 2-Naphthaldehyde. (2-Naphthyl)methanol + NAD+ <=> 2-Naphthaldehyde + NADH + H+ (R06927, EC 1.1.1.1). Catalysed by S-(hydroxymethyl)glutathione dehydrogenase / alcohol dehydrogenase: L8956_04270; alcohol dehydrogenase, propanol-preferring: adhP.
* 3-Hydroxy-5-oxohexanoate <=> 3-Hydroxy-5-oxohexanoyl-CoA. 3-Hydroxy-5-oxohexanoate + Acetyl-CoA <=> 3-Hydroxy-5-oxohexanoyl-CoA + Acetate (R07832, EC 2.8.3.8). Catalysed by acetate CoA/acetoacetate CoA-transferase alpha subunit: L8956_14825, L8956_20295; acetate CoA/acetoacetate CoA-transferase beta subunit: L8956_14820, L8956_20290.
* Trinitrotoluene <=> 4-Hydroxylamino-2,6-dinitrotoluene. Trinitrotoluene + 2 NADPH + 2 H+ <=> 4-Hydroxylamino-2,6-dinitrotoluene + 2 NADP+ + H2O (R08014, EC 1.-.-.-). Catalysed by N-ethylmaleimide reductase: L8956_22590.
* Trinitrotoluene <=> 4-Hydroxylamino-2,6-dinitrotoluene. Trinitrotoluene + 2 NADH + 2 H+ <=> 4-Hydroxylamino-2,6-dinitrotoluene + 2 NAD+ + H2O (R08017, EC 1.-.-.-). Catalysed by N-ethylmaleimide reductase: L8956_22590.
* Trinitrotoluene <=> 2-Hydroxylamino-4,6-dinitrotoluene. Trinitrotoluene + 2 NADH + 2 H+ <=> 2-Hydroxylamino-4,6-dinitrotoluene + 2 NAD+ + H2O (R08042, EC 1.-.-.-). Catalysed by N-ethylmaleimide reductase: L8956_22590.
* 3-Fluorocatechol <=> 2-Fluoro-cis,cis-muconate. 3-Fluorocatechol + Oxygen <=> 2-Fluoro-cis,cis-muconate (R08114, EC 1.13.11.1). Catalysed by catechol 1,2-dioxygenase: L8956_10360.
* 4-Fluorocatechol <=> 3-Fluoro-cis,cis-muconate. 4-Fluorocatechol + Oxygen <=> 3-Fluoro-cis,cis-muconate (R08115, EC 1.13.11.1). Catalysed by catechol 1,2-dioxygenase: L8956_10360.
* 3-Fluoro-cis,cis-muconate <=> 4-Fluoromuconolactone (R08116, EC 5.5.1.1). Catalysed by muconate cycloisomerase: L8956_10345.
* Tetrachlorocatechol <=> Tetrachloro-cis,cis-muconate. Tetrachlorocatechol + Oxygen <=> Tetrachloro-cis,cis-muconate (R09134, EC 1.13.11.1). Catalysed by catechol 1,2-dioxygenase: L8956_10360.
* Gallate <=> 1,2,3-Trihydroxybenzene. Gallate <=> 1,2,3-Trihydroxybenzene + CO2 (R03247, EC 4.1.1.59). Catalysed by gallate decarboxylase subunit C: L8956_10305.
* 1D-chiro-Inositol <=> 1-Keto-D-chiro-inositol. 1D-chiro-Inositol + NAD+ <=> 1-Keto-D-chiro-inositol + NADH + H+ (R09951, EC 1.1.1.369). Catalysed by myo-inositol 2-dehydrogenase / D-chiro-inositol 1-dehydrogenase: L8956_04500.
* 1-Keto-D-chiro-inositol <=> 2,4,6/3,5-Pentahydroxycyclohexanone (R09952, EC 5.3.99.11). Catalysed by 2-keto-myo-inositol isomerase: iolI (L8956_04510).
* scyllo-Inositol <=> 2,4,6/3,5-Pentahydroxycyclohexanone. scyllo-Inositol + NADP+ <=> 2,4,6/3,5-Pentahydroxycyclohexanone + NADPH + H+ (R09954, EC 1.1.1.371, 1.1.1.-). Catalysed by scyllo-inositol 2-dehydrogenase (NADP+): L8956_11675; scyllo-inositol 2-dehydrogenase (NADP+): L8956_06820.
* Methanesulfonic acid <=> Sulfite. Methanesulfonic acid + Reduced FMN + Oxygen <=> FMN + Sulfite + H2O + Formaldehyde (R10206, EC 1.14.14.34, 1.14.14.5). Catalysed by FMN reductase: ssuE (L8956_13240); alkanesulfonate monooxygenase: ssuD (L8956_00300).
* 3,24-Dioxocholest-4-en-26-oyl-CoA <=> 3-Oxochol-4-en-24-oyl-CoA. 3,24-Dioxocholest-4-en-26-oyl-CoA + CoA <=> 3-Oxochol-4-en-24-oyl-CoA + Propanoyl-CoA (R13467, EC 2.3.1.16). Catalysed by acetyl-CoA acyltransferase: L8956_03790, L8956_24635.
* 3,22-Dioxochol-4-en-24-oyl-CoA <=> 3-Oxopregnene-20-carboxyl-CoA. 3,22-Dioxochol-4-en-24-oyl-CoA + CoA <=> 3-Oxopregnene-20-carboxyl-CoA + Acetyl-CoA (R13471, EC 2.3.1.16). Catalysed by acetyl-CoA acyltransferase: L8956_03790, L8956_24635.
* 3-[(3aS,4S,5R,7aS)-5-Hydroxy-7a-methyl-1-oxooctahydro-1H-inden-4-yl]-3-oxopropanoyl-CoA <=> (3aS,4S,5R,7aS)-5-Hydroxy-7a-methyl-1-oxooctahydro-1H-indene-4-carboxyl-CoA + Acetyl-CoA. 3-[(3aS,4S,5R,7aS)-5-Hydroxy-7a-methyl-1-oxooctahydro-1H-inden-4-yl]-3-oxopropanoyl-CoA + CoA <=> (3aS,4S,5R,7aS)-5-Hydroxy-7a-methyl-1-oxooctahydro-1H-indene-4-carboxyl-CoA + Acetyl-CoA (R13479, EC 2.3.1.16). Catalysed by acetyl-CoA acyltransferase: L8956_03790, L8956_24635.
* 9-Carboxy-6-methyl-3,7-dioxononanoyl-CoA <=> 7-Carboxy-4-methyl-5-oxoheptanoyl-CoA. 9-Carboxy-6-methyl-3,7-dioxononanoyl-CoA + CoA <=> 7-Carboxy-4-methyl-5-oxoheptanoyl-CoA + Acetyl-CoA (R13483, EC 2.3.1.16). Catalysed by acetyl-CoA acyltransferase: L8956_03790, L8956_24635.

Other genes on the map:
* L8956_23925: CoA transferase [K01796; EC 5.1.99.4]

Modules complete in this genome:
* Formaldehyde assimilation, ribulose monophosphate pathway (M00345)
* Pentose phosphate pathway (Pentose phosphate cycle) (M00004)
* Pentose phosphate pathway, oxidative phase, glucose-6P => ribulose-5P (M00006)
* Pentose phosphate pathway, non-oxidative phase, fructose-6P => ribose-5P (M00007)
* Assimilatory sulfate reduction, sulfate => H2S (M00176)
* Assimilatory nitrate reduction, nitrate => ammonia (M00531)
* Catechol meta-cleavage, catechol => acetyl-CoA / 4-methylcatechol => propanoyl-CoA (M00569)
* Phosphate acetyltransferase-acetate kinase pathway, acetyl-CoA => acetate (M00579)

Related pathways:
* Glycolysis / Gluconeogenesis; Citrate cycle (TCA cycle); Pentose phosphate pathway; Fructose and mannose metabolism; Ascorbate and aldarate metabolism; Purine metabolism; Glycine, serine and threonine metabolism; Lysine biosynthesis; Lysine degradation; Tyrosine metabolism; Phenylalanine metabolism; Chlorocyclohexane and chlorobenzene degradation; Benzoate degradation; Fluorobenzoate degradation; Phosphonate and phosphinate metabolism; Inositol phosphate metabolism; Pyruvate metabolism; Dioxin degradation; Xylene degradation; Toluene degradation; Chloroalkane and chloroalkene degradation; Naphthalene degradation; Aminobenzoate degradation; Glyoxylate and dicarboxylate metabolism; Nitrotoluene degradation; Methane metabolism; Carbon fixation by Calvin cycle; Other carbon fixation pathways; Vitamin B6 metabolism; Nicotinate and nicotinamide metabolism; Pinene, camphor and geraniol degradation; Nitrogen metabolism; Sulfur metabolism; Caprolactam degradation
